# Degradation of flavonoids - Lacticaseibacillus paracasei W56
KEGG pathway lcw00946
Organism: Lacticaseibacillus paracasei W56 (Prokaryotes > Bacteria > Bacilli > Lacticaseibacillus)
Genes are placed on KEGG's reference pathway by orthology. The organism may not use every step.
Class: Metabolism > Biosynthesis of other secondary metabolites

[Reactions]
Daidzin => Daidzein. Daidzin + H2O <=> Daidzein + beta-D-Glucose (R13051, EC 3.2.1.21). Catalysed by beta-glucosidase: bglB (BN194_07690).
Genistin => Genistein. Genistin + H2O <=> Genistein + beta-D-Glucose (R13052, EC 3.2.1.21). Catalysed by beta-glucosidase: bglB.
Isoquercitrin => Quercetin. Isoquercitrin + H2O <=> Quercetin + beta-D-Glucose (R13065, EC 3.2.1.21). Catalysed by beta-glucosidase: bglB.
Naringenin 7-O-beta-D-glucoside => Naringenin. Naringenin 7-O-beta-D-glucoside + H2O <=> Naringenin + beta-D-Glucose (R13081, EC 3.2.1.21). Catalysed by beta-glucosidase: bglB.
